One subsystem of MAGs_co_1366 (ParkinsonLab/ChickenGIT_modeling), a genome-scale metabolic model of an organism or community that the file does not name: 11 reactions and 2 genes.

reaction | equation | compartment | EC | gene rule | PMID
Adenosine:phosphate alpha-D-ribosyltransferase | Phosphate + Adenosine <-> Ribose 1-phosphate + Adenine | cytosol | 2.4.2.1 | MAGs_co_1366_fna36_5173_5925 | -
Deoxyadenosine:orthophosphate ribosyltransferase | Phosphate + Deoxyadenosine <-> Adenine + deoxyribose-1-phosphate | cytosol | 2.4.2.1 | MAGs_co_1366_fna36_5173_5925 | -
Deoxyguanosine:orthophosphate ribosyltransferase | Phosphate + Deoxyguanosine <-> deoxyribose-1-phosphate + Guanine | cytosol | 2.4.2.2, 2.4.2.4 | MAGs_co_1366_fna36_5173_5925 or MAGs_co_1366_fna36_6679_7962 | -
guanosine:phosphate alpha-D-ribosyltransferase | Phosphate + Guanosine <-> Ribose 1-phosphate + Guanine | cytosol | 2.4.2.1 | MAGs_co_1366_fna36_5173_5925 | -
inosine:phosphate alpha-D-ribosyltransferase | Phosphate + Inosine <-> Ribose 1-phosphate + HYXN | cytosol | 2.4.2.1 | MAGs_co_1366_fna36_5173_5925 | -
Deoxyinosine:orthophosphate ribosyltransferase | Phosphate + Deoxyinosine <-> deoxyribose-1-phosphate + HYXN | cytosol | 2.4.2.2, 2.4.2.4 | MAGs_co_1366_fna36_5173_5925 or MAGs_co_1366_fna36_6679_7962 | -
deoxyuridine:orthophosphate 2-deoxy-D-ribosyltransferase | Phosphate + Deoxyuridine <-> deoxyribose-1-phosphate + Uracil | cytosol | 2.4.2.2, 2.4.2.4 | MAGs_co_1366_fna36_5173_5925 or MAGs_co_1366_fna36_6679_7962 | -
purine-nucleoside:phosphate ribosyltransferase | Phosphate + Nebularine <-> Ribose 1-phosphate + Purine | cytosol | 2.4.2.1 | MAGs_co_1366_fna36_5173_5925 | -
N-Ribosylnicotinamide:orthophosphate ribosyltransferase | Phosphate + N-Ribosylnicotinamide -> H+ + Ribose 1-phosphate + Nicotinamide | cytosol | 2.4.2.1 | MAGs_co_1366_fna36_5173_5925 | -
Nicotinate D-ribonucleoside:orthophosphate ribosyltransferase | Phosphate + Nicotinate D-ribonucleoside -> H+ + Ribose 1-phosphate + Niacin | cytosol | 2.4.2.1 | MAGs_co_1366_fna36_5173_5925 | -
Xanthosine:orthophosphate ribosyltransferase | Phosphate + Xanthosine -> Ribose 1-phosphate + XAN | cytosol | 2.4.2.1 | MAGs_co_1366_fna36_5173_5925 | -

Genes: MAGs_co_1366_fna36_5173_5925, MAGs_co_1366_fna36_6679_7962

Subsystem: inosine 5'-phosphate degradation